EMBL GEMs Salmonella enterica subsp enterica serovar Typhimurium str LT2: Murein Recycling
Organism: Salmonella enterica subsp enterica serovar Typhimurium str LT2
35 reactions and 35 genes.
The model file names no subsystems; reactions are grouped by the subsystem or pathway that their identifiers have in BiGG, VMH, KEGG or MetaCyc, so a group may be only a fragment of its pathway.

1. D-alanine-D-alanine dipeptidase (ALAALAD), EC 3.4.13.22
   D-Alanyl-D-alanine + H2O -> 2 D-Alanine  (cytosol)
   Genes: NP_460558.1

2. Murein D,D-endopeptidase (murein3px4p) (periplasm) (MDDEP2pp)
   H2O + Two disacharide linked murein units, tripeptide crosslinked tetrapeptide (A2pm->D-ala) (middle of chain) -> Two linked disacharide tetrapeptide and tripeptide murein units (uncrosslinked, middle of chain)  (periplasm)
   Genes: NP_461113.1 or NP_461325.1 or NP_462211.1

3. Murein lytic transglycosylase (murein4p3p) (periplasm) (MLTGY2pp)
   Two linked disacharide tetrapeptide and tripeptide murein units (uncrosslinked, middle of chain) -> N-Acetyl-D-glucosamine(anhydrous)N-Acetylmuramyl-tripeptide + N-Acetyl-D-glucosamine(anhydrous)N-Acetylmuramyl-tetrapeptide  (periplasm)
   Genes: NP_459258.1 or NP_460755.1 or NP_461502.1 or NP_461752.1 or NP_461907.1 or NP_462028.1 or NP_463082.1 or NP_463438.3

4. N-Acetyl-D-glucosamine(anhydrous)N-Acetylmuramyl-tripeptide amidase (periplasm) (AGM3PApp)
   N-Acetyl-D-glucosamine(anhydrous)N-Acetylmuramyl-tripeptide + H2O -> L-alanine-D-glutamate-meso-2,6-diaminoheptanedioate + N-Acetyl-D-glucosamine(anhydrous)N-Acetylmuramic acid  (periplasm)
   Genes: NP_461385.1 or NP_461908.1 or NP_463219.1

5. Tripeptide (LalaDgluMdap) transport via ABC system (periplasm) (3PEPTabcpp)
   ATP [cytosol] + H2O [cytosol] + L-alanine-D-glutamate-meso-2,6-diaminoheptanedioate [periplasm] -> L-alanine-D-glutamate-meso-2,6-diaminoheptanedioate [cytosol] + ADP [cytosol] + H+ [cytosol] + Phosphate [cytosol]
   Genes: NP_460637.1 and NP_460701.1 and NP_460702.1 and NP_460703.1 and NP_460704.1

6. L-alanyl-gamma-D-glutamyl-meso-diaminopimelate hydrolase (LADGMDH)
   L-alanine-D-glutamate-meso-2,6-diaminoheptanedioate + H2O -> Meso-2,6-Diaminoheptanedioate + L-alanine-D-glutamate  (cytosol)
   Genes: NP_460638.1

7. L-alanyl-gamma-glutamate epimerase (ALAGLUE), EC 5.1.1.20
   L-alanine-D-glutamate <-> L-alanine-L-glutamate  (cytosol)
   Genes: NP_460639.1

8. L-alanyl-gamma-L-glutamate peptidase (LALGP), EC 3.4.13.18
   L-alanine-L-glutamate + H2O -> L-Alanine + L-Glutamate  (cytosol)
   Genes: NP_459313.1

9. UDP-N-acetylmuramate:L-alanyl-gamma-D-glutamyl-meso-diaminopimelate ligase (UM3PL)
   L-alanine-D-glutamate-meso-2,6-diaminoheptanedioate + ATP + UDP-N-acetylmuramate -> ADP + H+ + Phosphate + UDP-N-acetylmuramoyl-L-alanyl-D-gamma-glutamyl-meso-2,6-diaminopimelate  (cytosol)
   Genes: NP_463277.1

10. GlcNAc-anhMurNAc transport in via proton symport (periplasm) (AGMt2pp)
   N-Acetyl-D-glucosamine(anhydrous)N-Acetylmuramic acid [periplasm] + H+ [periplasm] -> N-Acetyl-D-glucosamine(anhydrous)N-Acetylmuramic acid [cytosol] + H+ [cytosol]
   Genes: NP_459440.1

11. N-Acetyl-D-glucosamine(anhydrous)N-Acetylmuramyl beta -1,4-N-acetylglucosaminidase (AGMH)
   N-Acetyl-D-glucosamine(anhydrous)N-Acetylmuramic acid + H2O -> N-Acetyl-D-glucosamine + 1,6-anhydrous-N-Acetylmuramate  (cytosol)
   Genes: NP_460179.1

12. N-acetylglucosamine kinase (ACGAMK), EC 2.7.1.59
   N-Acetyl-D-glucosamine + ATP -> N-Acetyl-D-glucosamine 6-phosphate + ADP + H+  (cytosol)
   Genes: NP_460190.1

13. 1,6-anhydrous-N-Acetylmuramate kinase (ANHMK)
   1,6-anhydrous-N-Acetylmuramate + ATP + H2O -> N-acetylmuramate 6-phosphate + ADP + H+  (cytosol)
   Genes: NP_460409.1

14. GlcNAc-anhMurNAc tripeptide transport in via proton symport (periplasm) (AGM3Pt2pp)
   N-Acetyl-D-glucosamine(anhydrous)N-Acetylmuramyl-tripeptide [periplasm] + H+ [periplasm] -> N-Acetyl-D-glucosamine(anhydrous)N-Acetylmuramyl-tripeptide [cytosol] + H+ [cytosol]
   Genes: NP_459440.1

15. N-Acetyl-D-glucosamine(anhydrous)N-Acetylmuramyl-tripeptide amidase (AGM3PA)
   N-Acetyl-D-glucosamine(anhydrous)N-Acetylmuramyl-tripeptide + H2O -> L-alanine-D-glutamate-meso-2,6-diaminoheptanedioate + N-Acetyl-D-glucosamine(anhydrous)N-Acetylmuramic acid  (cytosol)
   Genes: NP_459151.1

16. N-Acetyl-D-glucosamine(anhydrous)N-Acetylmuramyl-tripeptide beta -1,4-N-acetylglucosaminidase (AGM3PH)
   N-Acetyl-D-glucosamine(anhydrous)N-Acetylmuramyl-tripeptide + H2O -> N-Acetyl-D-glucosamine + 1,6-anhydrous-N-Acetylmuramyl-tripeptide  (cytosol)
   Genes: NP_460179.1

17. Anhydrous-N-Acetylmuramyl-tripeptide amidase (AM3PA)
   1,6-anhydrous-N-Acetylmuramyl-tripeptide + H2O -> L-alanine-D-glutamate-meso-2,6-diaminoheptanedioate + 1,6-anhydrous-N-Acetylmuramate  (cytosol)
   Genes: NP_459151.1

18. N-Acetyl-D-glucosamine(anhydrous)N-Acetylmuramyl-tetrapeptide amidase (periplasm) (AGM4PApp)
   N-Acetyl-D-glucosamine(anhydrous)N-Acetylmuramyl-tetrapeptide + H2O -> L-alanine-D-glutamate-meso-2,6-diaminoheptanedioate-D-alanine + N-Acetyl-D-glucosamine(anhydrous)N-Acetylmuramic acid  (periplasm)
   Genes: NP_461385.1 or NP_461908.1 or NP_463219.1

19. Tetrapeptide (LalaDgluMdapDala) transport via ABC system (periplasm) (4PEPTabcpp)
   ATP [cytosol] + H2O [cytosol] + L-alanine-D-glutamate-meso-2,6-diaminoheptanedioate-D-alanine [periplasm] -> L-alanine-D-glutamate-meso-2,6-diaminoheptanedioate-D-alanine [cytosol] + ADP [cytosol] + H+ [cytosol] + Phosphate [cytosol]
   Genes: NP_460701.1 and NP_460702.1 and NP_460703.1 and NP_460704.1 and NP_460705.3

20. Tetrapeptide L,D-carboxypeptidase (4PCP)
   L-alanine-D-glutamate-meso-2,6-diaminoheptanedioate-D-alanine + H2O -> L-alanine-D-glutamate-meso-2,6-diaminoheptanedioate + D-Alanine  (cytosol)
   Genes: NP_460756.1

21. UDP-N-acetylmuramate:L-alanyl-gamma-D-glutamyl-meso-diaminopimelate-D-alanine ligase (UM4PL)
   L-alanine-D-glutamate-meso-2,6-diaminoheptanedioate-D-alanine + ATP + UDP-N-acetylmuramate -> ADP + H+ + Phosphate + UDP-N-acetylmuramoyl-L-alanyl-D-gamma-glutamyl-meso-2,6-diaminopimelate-D-alanine  (cytosol)
   Genes: NP_463277.1

22. UDP-N-acetylmuramoyl-L-alanyl-D-gamma-glutamyl-meso-2,6-diaminopimelate-D-alanine L,D-carboxypeptidase (UM4PCP)
   H2O + UDP-N-acetylmuramoyl-L-alanyl-D-gamma-glutamyl-meso-2,6-diaminopimelate-D-alanine -> D-Alanine + UDP-N-acetylmuramoyl-L-alanyl-D-gamma-glutamyl-meso-2,6-diaminopimelate  (cytosol)
   Genes: NP_460756.1

23. GlcNAc-anhMurNAc tetrapeptide transport in via proton symport (periplasm) (AGM4Pt2pp)
   N-Acetyl-D-glucosamine(anhydrous)N-Acetylmuramyl-tetrapeptide [periplasm] + H+ [periplasm] -> N-Acetyl-D-glucosamine(anhydrous)N-Acetylmuramyl-tetrapeptide [cytosol] + H+ [cytosol]
   Genes: NP_459440.1

24. N-Acetyl-D-glucosamine(anhydrous)N-Acetylmuramyl-tetrapeptide amidase (AGM4PA)
   N-Acetyl-D-glucosamine(anhydrous)N-Acetylmuramyl-tetrapeptide + H2O -> L-alanine-D-glutamate-meso-2,6-diaminoheptanedioate-D-alanine + N-Acetyl-D-glucosamine(anhydrous)N-Acetylmuramic acid  (cytosol)
   Genes: NP_459151.1

25. N-Acetyl-D-glucosamine(anhydrous)N-Acetylmuramyl-tetrapeptide L,D-carboxypeptidase (AGM4PCP)
   N-Acetyl-D-glucosamine(anhydrous)N-Acetylmuramyl-tetrapeptide + H2O -> D-Alanine + N-Acetyl-D-glucosamine(anhydrous)N-Acetylmuramyl-tripeptide  (cytosol)
   Genes: NP_460756.1

26. N-Acetyl-D-glucosamine(anhydrous)N-Acetylmuramyl-tetrapeptide beta -1,4-N-acetylglucosaminidase (AGM4PH)
   N-Acetyl-D-glucosamine(anhydrous)N-Acetylmuramyl-tetrapeptide + H2O -> N-Acetyl-D-glucosamine + 1,6-anhydrous-N-Acetylmuramyl-tetrapeptide  (cytosol)
   Genes: NP_460179.1

27. Anhydrous-N-Acetylmuramyl-tetrapeptide amidase (AM4PA)
   1,6-anhydrous-N-Acetylmuramyl-tetrapeptide + H2O -> L-alanine-D-glutamate-meso-2,6-diaminoheptanedioate-D-alanine + 1,6-anhydrous-N-Acetylmuramate  (cytosol)
   Genes: NP_459151.1

28. Anhydrous-N-Acetylmuramyl-tetrapeptide L,D-carboxypeptidase (AM4PCP)
   1,6-anhydrous-N-Acetylmuramyl-tetrapeptide + H2O -> D-Alanine + 1,6-anhydrous-N-Acetylmuramyl-tripeptide  (cytosol)
   Genes: NP_460756.1

29. Murein D,D-endopeptidase (murein5px4p) (periplasm) (MDDEP3pp)
   H2O + Two disacharide linked murein units, pentapeptide crosslinked tetrapeptide (A2pm->D-ala) (middle of chain) -> Two linked disacharide pentapeptide and tetrapeptide murein units (uncrosslinked, middle of chain)  (periplasm)
   Genes: NP_461113.1 or NP_461325.1 or NP_462211.1

30. Murein D,D-endopeptidase (murein4px4px4p) (periplasm) (MDDEP4pp)
   H2O + Three disacharide linked murein units (tetrapeptide crosslinked tetrapeptide (A2pm->D-ala) & tetrapeptide corsslinked tetrapeptide (A2pm->D-ala)) (middle of chain) -> Three disacharide linked murein units (tetrapeptide crosslinked tetrapeptide (A2pm->D-ala), one uncrosslinked tetrapaptide) (middle of chain)  (periplasm)
   Genes: NP_461113.1 or NP_461325.1 or NP_462211.1

31. Murein lytic transglycosylase (murein4px4p4p) (periplasm) (MLTGY4pp)
   Three disacharide linked murein units (tetrapeptide crosslinked tetrapeptide (A2pm->D-ala), one uncrosslinked tetrapaptide) (middle of chain) -> N-Acetyl-D-glucosamine(anhydrous)N-Acetylmuramyl-tetrapeptide + Two disacharide linked murein units, tetrapeptide corsslinked tetrapeptide (A2pm->D-ala) (middle of chain)  (periplasm)
   Genes: NP_459258.1 or NP_460755.1 or NP_461502.1 or NP_461752.1 or NP_461907.1 or NP_462028.1 or NP_463082.1 or NP_463438.3

32. Murein D,D-endopeptidase (murein4px4p) (periplasm) (MDDEP1pp)
   H2O + Two disacharide linked murein units, tetrapeptide corsslinked tetrapeptide (A2pm->D-ala) (middle of chain) -> Two linked disacharide tetrapeptide murein units (uncrosslinked, middle of chain)  (periplasm)
   Genes: NP_461113.1 or NP_461325.1 or NP_462211.1

33. Murein lytic transglycosylase (murein4p4p) (periplasm) (MLTGY1pp)
   Two linked disacharide tetrapeptide murein units (uncrosslinked, middle of chain) -> 2 N-Acetyl-D-glucosamine(anhydrous)N-Acetylmuramyl-tetrapeptide  (periplasm)
   Genes: NP_459258.1 or NP_460755.1 or NP_461502.1 or NP_461752.1 or NP_461907.1 or NP_462028.1 or NP_463082.1 or NP_463438.3

34. Murein L,D-endopeptidase (murein5px3p) (periplasm) (MLDEP2pp)
   H2O + Two disacharide linked murein units, pentapeptide corsslinked tripeptide (A2pm->A2pm) (middle of chain) -> Two linked disacharide pentapeptide and tripeptide murein units (uncrosslinked, middle of chain)  (periplasm)
   Genes: NP_460261.1 or NP_460847.1 or NP_461429.1 or NP_462605.1

35. Murein lytic transglycosylase (murein3p3p) (periplasm) (MLTGY3pp)
   Two linked disacharide tripeptide murein units (uncrosslinked, middle of chain) -> 2 N-Acetyl-D-glucosamine(anhydrous)N-Acetylmuramyl-tripeptide  (periplasm)
   Genes: NP_459258.1 or NP_460755.1 or NP_461502.1 or NP_461752.1 or NP_461907.1 or NP_462028.1 or NP_463082.1 or NP_463438.3

Genes: NP_460637.1, NP_460701.1, NP_460702.1, NP_460703.1, NP_460704.1, NP_460756.1, NP_460705.3, NP_460190.1, NP_459151.1, NP_461385.1, NP_461908.1, NP_463219.1, NP_460179.1, NP_459440.1, NP_460558.1, NP_460639.1, NP_460409.1, NP_460638.1, NP_459313.1, NP_461113.1, NP_461325.1, NP_462211.1, NP_460261.1, NP_460847.1, NP_461429.1, NP_462605.1, NP_459258.1, NP_460755.1, NP_461502.1, NP_461752.1, NP_461907.1, NP_462028.1, NP_463082.1, NP_463438.3, NP_463277.1